Cardiolipin Biosynthesis CL(18:1(9Z)/18:0/22:5(7Z,10Z,13Z,16Z,19Z)/18:0) (SMP0070871, PW071887)

Organism: Mus musculus
Category: Metabolic

Description
Cardiolipin (CL) is an important component of the inner mitochondrial membrane where it constitutes about 20% of the total lipid composition. It is essential for the optimal function of numerous enzymes that are involved in mitochondrial energy metabolism (Wikipedia). Cardiolipin biosynthesis occurs mainly in the mitochondria, but there also exists an alternative synthesis route for CDP-diacylglycerol that takes place in the endoplasmic reticulum. This second route may supplement this pathway. All membrane-localized enzymes are coloured dark green in the image. First, dihydroxyacetone phosphate (or glycerone phosphate) from glycolysis is used by the cytosolic enzyme glycerol-3-phosphate dehydrogenase [NAD(+)] to synthesize sn-glycerol 3-phosphate. Second, the mitochondrial outer membrane enzyme glycerol-3-phosphate acyltransferase esterifies an acyl-group to the sn-1 position of sn-glycerol 3-phosphate to form 1-acyl-sn-glycerol 3-phosphate (lysophosphatidic acid or LPA). Third, the enzyme 1-acyl-sn-glycerol-3-phosphate acyltransferase converts LPA into phosphatidic acid (PA or 1,2-diacyl-sn-glycerol 3-phosphate) by esterifying an acyl-group to the sn-2 position of the glycerol backbone. PA is then transferred to the inner mitochondrial membrane to continue cardiolipin synthesis. Fourth, magnesium-dependent phosphatidate cytidylyltransferase catalyzes the conversion of PA into CDP-diacylglycerol. Fifth, CDP-diacylglycerol--glycerol-3-phosphate 3-phosphatidyltransferase synthesizes phosphatidylglycerophosphate (PGP). Sixth, phosphatidylglycerophosphatase and protein-tyrosine phosphatase dephosphorylates PGP to form phosphatidylglycerol (PG). Last, cardiolipin synthase catalyzes the synthesis of cardiolipin by transferring a phosphatidyl group from a second CDP-diacylglycerol to PG. It requires a divalent metal cation cofactor.

Steps
1. NADH + Dihydroxyacetone phosphate + Hydrogen Ion => NAD + Glycerol 3-phosphate; catalysed by Glycerol-3-phosphate dehydrogenase [NAD(+)], cytoplasmic (Gpd1)
2. Oleoyl-CoA + Glycerol 3-phosphate => Coenzyme A + LPA(18:1(9Z)/0:0); catalysed by Glycerol-3-phosphate acyltransferase 1, mitochondrial (Gpam)
3. LPA(18:1(9Z)/0:0) + Stearoyl-CoA => Coenzyme A + PA(18:1(9Z)/18:0); catalysed by 1-acyl-sn-glycerol-3-phosphate acyltransferase epsilon (Agpat5)
4. Transport: PA(18:1(9Z)/18:0) [Mitochondrial Outer Membrane] => PA(18:1(9Z)/18:0) [Mitochondrial Inner Membrane]
5. Cytidine triphosphate + PA(18:1(9Z)/18:0) => CDP-DG(18:1(9Z)/18:0) + Pyrophosphate; catalysed by Phosphatidate cytidylyltransferase 2 (Cds2); EC 2.7.7.41
6. CDP-DG(18:1(9Z)/18:0) + Glycerol 3-phosphate => Cytidine monophosphate + PGP(18:1(9Z)/18:0); catalysed by CDP-diacylglycerol--glycerol-3-phosphate 3-phosphatidyltransferase, mitochondrial (Pgs1); EC 2.7.8.5
7. Water + PGP(18:1(9Z)/18:0) => PG(18:1(9Z)/18:0) + Phosphate; catalysed by Phosphatidylglycerophosphatase and protein-tyrosine phosphatase 1 (Ptpmt1)
8. CDP-DG(22:5(7Z,10Z,13Z,16Z,19Z)/18:0) + PG(18:1(9Z)/18:0) => Cytidine monophosphate + CL(18:1(9Z)/18:0/22:5(7Z,10Z,13Z,16Z,19Z)/18:0); catalysed by Cardiolipin synthase (CMP-forming) (Crls1)

Linked pathways
Glycolysis via Dihydroxyacetone phosphate

Proteins
Glycerol-3-phosphate acyltransferase 1, mitochondrial (Gpam, Q61586); Phosphatidylglycerophosphatase and protein-tyrosine phosphatase 1 (Ptpmt1, Q66GT5); CDP-diacylglycerol--glycerol-3-phosphate 3-phosphatidyltransferase, mitochondrial (Pgs1, Q8BHF7); Phosphatidate cytidylyltransferase 2 (Cds2, Q99L43); 1-acyl-sn-glycerol-3-phosphate acyltransferase epsilon (Agpat5, Q9D1E8); Cardiolipin synthase (CMP-forming) (Crls1, Q80ZM8); Glycerol-3-phosphate dehydrogenase [NAD(+)], cytoplasmic (Gpd1, P13707)

Metabolites
CDP-DG(18:1(9Z)/18:0); CDP-DG(22:5(7Z,10Z,13Z,16Z,19Z)/18:0); CL(18:1(9Z)/18:0/22:5(7Z,10Z,13Z,16Z,19Z)/18:0); Coenzyme A; Cytidine monophosphate; Cytidine triphosphate; Dihydroxyacetone phosphate; Glycerol 3-phosphate; Hydrogen Ion; LPA(18:1(9Z)/0:0); NAD; NADH; Oleoyl-CoA; PA(18:1(9Z)/18:0); PG(18:1(9Z)/18:0); PGP(18:1(9Z)/18:0); Phosphate; Pyrophosphate; Stearoyl-CoA; Water